Cardiolipin Biosynthesis CL(18:0/20:5(5Z,8Z,11Z,14Z,17Z)/18:2(9Z,12Z)/22:5(4Z,7Z,10Z,13Z,16Z)) (SMP0337371)

Organism: Mus musculus
Category: Metabolite Pathway / Metabolic

Summary
Cardiolipin (CL) is an important component of the inner mitochondrial membrane where it constitutes about 20% of the total lipid composition. It is essential for the optimal function of numerous enzymes that are involved in mitochondrial energy metabolism (Wikipedia). Cardiolipin biosynthesis occurs mainly in the mitochondria, but there also exists an alternative synthesis route for CDP-diacylglycerol that takes place in the endoplasmic reticulum. This second route may supplement this pathway. All membrane-localized enzymes are coloured dark green in the image. First, dihydroxyacetone phosphate (or glycerone phosphate) from glycolysis is used by the cytosolic enzyme glycerol-3-phosphate dehydrogenase [NAD(+)] to synthesize sn-glycerol 3-phosphate. Second, the mitochondrial outer membrane enzyme glycerol-3-phosphate acyltransferase esterifies an acyl-group to the sn-1 position of sn-glycerol 3-phosphate to form 1-acyl-sn-glycerol 3-phosphate (lysophosphatidic acid or LPA). Third, the enzyme 1-acyl-sn-glycerol-3-phosphate acyltransferase converts LPA into phosphatidic acid (PA or 1,2-diacyl-sn-glycerol 3-phosphate) by esterifying an acyl-group to the sn-2 position of the glycerol backbone. PA is then transferred to the inner mitochondrial membrane to continue cardiolipin synthesis. Fourth, magnesium-dependent phosphatidate cytidylyltransferase catalyzes the conversion of PA into CDP-diacylglycerol. Fifth, CDP-diacylglycerol--glycerol-3-phosphate 3-phosphatidyltransferase synthesizes phosphatidylglycerophosphate (PGP). Sixth, phosphatidylglycerophosphatase and protein-tyrosine phosphatase dephosphorylates PGP to form phosphatidylglycerol (PG). Last, cardiolipin synthase catalyzes the synthesis of cardiolipin by transferring a phosphatidyl group from a second CDP-diacylglycerol to PG. It requires a divalent metal cation cofactor.

Proteins
Glycerol-3-phosphate dehydrogenase [NAD(+)], cytoplasmic (Gpd1, P13707); Glycerol-3-phosphate dehydrogenase [NAD(+)], cytoplasmic (Gpd1, Q5DTS5); 1-Acyl-sn-glycerol-3-phosphate acyltransferase epsilon (Agpat5, Q9D1E8); 1-acyl-sn-glycerol-3-phosphate acyltransferase epsilon (Agpat5, Q8CGN6); Phosphatidate cytidylyltransferase 2 (Cds2, Q99L43); Phosphatidate cytidylyltransferase 2 (Cds2, Q6NSU1); CDP-diacylglycerol--glycerol-3-phosphate 3-phosphatidyltransferase, mitochondrial (Pgs1, Q8BHF7); CDP-diacylglycerol--glycerol-3-phosphate 3-phosphatidyltransferase, mitochondrial (Pgs1, Q8R4R7); Phosphatidylglycerophosphatase and protein-tyrosine phosphatase 1 (Ptpmt1, Q66GT5); Phosphatidylglycerophosphatase and protein-tyrosine phosphatase 1 (Ptpmt1, Q9D622); Glycerol-3-phosphate acyltransferase; Cardiolipin synthase

Genes in the diagram
Gpam, Crls1

Metabolites
CDP-DG(18:0/20:5(5Z,8Z,11Z,14Z,17Z)); CDP-DG(18:2(9Z,12Z)/22:5(4Z,7Z,10Z,13Z,16Z)); Coenzyme A; Cytidine monophosphate; Cytidine triphosphate; Dihydroxyacetone phosphate; Eicosapentaenoyl-CoA; Glycerol 3-phosphate; Heptadecanoyl-CoA; Hydrogen Ion; LysoPA(18:0/0:0); NAD; NADH; PA(18:0/20:5(5Z,8Z,11Z,14Z,17Z)); PG(16:0/16:0); PGP(18:0/20:5(5Z,8Z,11Z,14Z,17Z)); Phosphate; Pyrophosphate; Water

Reactions among these elements
1. Dihydroxyacetone phosphate + NADH => Glycerol 3-phosphate + NAD; catalysed by Glycerol-3-phosphate dehydrogenase [NAD(+)], cytoplasmic (Gpd1)
2. CDP-DG(18:0/20:5(5Z,8Z,11Z,14Z,17Z)) + Glycerol 3-phosphate => PGP(18:0/20:5(5Z,8Z,11Z,14Z,17Z)) + Cytidine monophosphate; catalysed by CDP-diacylglycerol--glycerol-3-phosphate 3-phosphatidyltransferase, mitochondrial
3. LysoPA(18:0/0:0) + Eicosapentaenoyl-CoA => Coenzyme A + PA(18:0/20:5(5Z,8Z,11Z,14Z,17Z)); catalysed by 1-Acyl-sn-glycerol-3-phosphate acyltransferase epsilon

References
PMID 3027100, PMID 3755721, PMID 3015943, PMID 1721057, PMID 16682971, PMID 16141072